Lactobacillus curvatus JCM 1096 = DSM 20019 (Tjmoutinho/Lactobacillus): Glyoxylate and dicarboxylate metabolism
Organism: Latilactobacillus curvatus JCM 1096 = DSM 20019
4 reactions and 5 genes.
The model file names no subsystems; reactions are grouped by the subsystem or pathway that their identifiers have in BiGG, VMH, KEGG or MetaCyc, so a group may be only a fragment of its pathway.

reaction | equation | compartment | EC | gene rule | PMID
(R)-Glycerate:NAD+ oxidoreductase | NAD + Glycerate <=> NADH + H+ + Tartronate semialdehyde | cytosol | 1.1.1.60 | (1293592_._4_._peg_._2372 or 1293592_._4_._peg_._2373) or (1293592_._4_._peg_._2372 or 1293592_._4_._peg_._2373) | -
(R)-Glycerate:NADP+ oxidoreductase | NADP + Glycerate <=> NADPH + H+ + Tartronate semialdehyde | cytosol | 1.1.1.60 | (1293592_._4_._peg_._2372 or 1293592_._4_._peg_._2373) or (1293592_._4_._peg_._2372 or 1293592_._4_._peg_._2373) | -
glycine synthase | NAD + Glycine + Tetrahydrofolate <=> NADH + CO2 + NH3 + 5-10-Methylenetetrahydrofolate | cytosol | 1.4.4.2, 1.8.1.4, 2.1.2.10 | 1293592_._4_._peg_._226 or 1293592_._4_._peg_._227 | -
hydroxypyruvate carboxy-lyase (glycolaldehyde-forming) | H+ + Hydroxypyruvate <=> CO2 + Glycolaldehyde | cytosol | 4.1.1.40 | 1293592_._4_._peg_._1599 | -